One subsystem of Citrus_sinensis_SEED_model (dengxiao01/model_contorl), a genome-scale metabolic model of Citrus sinensis: 25 reactions and 32 genes.
The model file names no subsystems; reactions are grouped by the subsystem or pathway that their identifiers have in BiGG, VMH, KEGG or MetaCyc, so a group may be only a fragment of its pathway.

reaction | equation | compartment | EC | gene rule | PMID
ATP L methionine S adenosyltransferase n0 | H2O + ATP + L-Methionine → Phosphate + PPi + S-Adenosyl-L-methionine + H+ | nucleus_0 | 2.5.1.6 | orange1.1g044843m or orange1.1g044516m or orange1.1g045474m or orange1.1g045358m or orange1.1g015873m | -
acetyl CoA L serine O acetyltransferase | Acetyl-CoA + L-Serine → CoA + O-Acetyl-L-serine | cytosol_0 | 2.3.1.30 | orange1.1g039045m or orange1.1g047635m | -
O3 acetyl L serine hydrogen sulfide 2 amino 2 carboxyethyltransferase | H2S + O-Acetyl-L-serine ⇌ Acetate + L-Cysteine | cytosol_0 | 2.5.1.47, 2.5.1.65 | orange1.1g023565m or orange1.1g021775m or orange1.1g020501m or orange1.1g020528m or orange1.1g020617m | -
O-Acetyl-L-homoserine succinate-lyase (adding cysteine) | L-Cysteine + O-Acetyl-L-homoserine ⇌ Acetate + H+ + Cystathionine | cytosol_0 | 2.5.1.48 | unknown gene | -
acetyl CoA L serine O acetyltransferase d0 | Acetyl-CoA + L-Serine → CoA + O-Acetyl-L-serine | stroma_0 | 2.3.1.30 | orange1.1g039045m or orange1.1g047635m | -
O3 acetyl L serine hydrogen sulfide 2 amino 2 carboxyethyltransferase d0 | H2S + O-Acetyl-L-serine ⇌ Acetate + L-Cysteine | stroma_0 | 2.5.1.47, 2.5.1.65 | orange1.1g023565m or orange1.1g021775m or orange1.1g020501m or orange1.1g020528m or orange1.1g020617m | -
acetyl CoA L serine O acetyltransferase m0 | Acetyl-CoA + L-Serine → CoA + O-Acetyl-L-serine | mitochondria_0 | 2.3.1.30 | orange1.1g039045m or orange1.1g047635m | -
O3 acetyl L serine hydrogen sulfide 2 amino 2 carboxyethyltransferase m0 | H2S + O-Acetyl-L-serine ⇌ Acetate + L-Cysteine | mitochondria_0 | 2.5.1.47, 2.5.1.65 | orange1.1g023565m or orange1.1g021775m or orange1.1g020501m or orange1.1g020528m or orange1.1g020617m | -
5-Methyltetrahydrofolate:L-homocysteine S-methyltransferase | Homocysteine + 5-Methyltetrahydrofolate ⇌ L-Methionine + Tetrahydrofolate | peroxisome_0 | 2.1.1.13 | orange1.1g024250m or orange1.1g003819m or orange1.1g020229m | -
1 2 dihydroxy 5 methylthiopent 1 en 3 one oxygen oxidoreductase formate forming | O2 + 1,2-dihydroxy-3-keto-5-methylthiopentene → Formate + 2 H+ + 4-methylthio 2-oxobutyrate | cytosol_0 | 1.13.11.54 | orange1.1g025302m or orange1.1g027870m | -
S-Methyl-5-thio-D-ribulose-1-phosphate hydro-lyase | methylthioribulose-1-phosphate → H2O + 2,3-diketo5-methylthio-1-phosphopentane | stroma_0 | 4.2.1.109 | orange1.1g009774m | -
2 3 diketo 5 methylthiopentyl 1 phosphate keto enol isomerase d0 | 2-Hydroxy-3-keto-5-methylthiopentenyl-1-phosphate → 2,3-diketo5-methylthio-1-phosphopentane | stroma_0 | 3.1.3.77, 5.3.2.5 | orange1.1g009774m | -
2 hydroxy 5 methylthio 3 oxopent 1 enyl phosphate phosphohydrolase d0 | H2O + 2-Hydroxy-3-keto-5-methylthiopentenyl-1-phosphate ⇌ Phosphate + 1,2-dihydroxy-3-keto-5-methylthiopentene | stroma_0 | 3.1.3.77, 3.1.3.87 | orange1.1g009774m | -
L cystathionine L homocysteine lyase deaminating pyruvate forming d0 | H2O + (2R)-2-azaniumyl-4-{[(2R)-2-azaniumyl-2-carboxylatoethyl]sulfanyl}butanoate → NH3 + Pyruvate + Homocysteine | stroma_0 | 4.4.1.8 | orange1.1g016612m | -
5-Methyltetrahydrofolate:L-homocysteine S-methyltransferase | Homocysteine + 5-Methyltetrahydrofolate ⇌ L-Methionine + Tetrahydrofolate | stroma_0 | 2.1.1.13 | orange1.1g024250m or orange1.1g003819m or orange1.1g020229m | -
ATP L methionine S adenosyltransferase | H2O + ATP + L-Methionine → Phosphate + PPi + S-Adenosyl-L-methionine + H+ | cytosol_0 | 2.5.1.6 | orange1.1g044843m or orange1.1g044516m or orange1.1g045474m or orange1.1g045358m or orange1.1g015873m | -
S adenosyl L methionine methylthioadenosine lyase 1 aminocyclopropane 1 carboxylate forming | S-Adenosyl-L-methionine ⇌ H+ + 5-Methylthioadenosine + 1-Aminocyclopropane-1-carboxylate | cytosol_0 | 4.4.1.14 | orange1.1g011570m or orange1.1g046900m or orange1.1g043923m or orange1.1g011801m or orange1.1g037587m or orange1.1g044773m | -
Methylthioadenosine methylthioribohydrolase | H2O + 5-Methylthioadenosine ⇌ Adenine + 5-Methylthio-D-ribose | cytosol_0 | 3.2.2.16, 3.2.2.9 | orange1.1g025413m | -
ATP:S5-methyl-5-thio-D-ribose 1-phosphotransferase | ATP + 5-Methylthio-D-ribose → ADP + H+ + methylthioribose-1-phosphate | cytosol_0 | 2.7.1.100 | unknown gene | -
5-Methylthio-5-deoxy-D-ribose-1-phosphate ketol-isomerase | methylthioribose-1-phosphate ⇌ methylthioribulose-1-phosphate | cytosol_0 | 5.3.1.23 | orange1.1g017293m | -
S-Methyl-5-thio-D-ribulose-1-phosphate hydro-lyase | methylthioribulose-1-phosphate → H2O + 2,3-diketo5-methylthio-1-phosphopentane | cytosol_0 | 4.2.1.109 | orange1.1g009774m | -
S-Adenosyl-L-methionine:L-homocysteine S-methyltransferase | S-Adenosyl-L-methionine + Homocysteine → S-Adenosyl-homocysteine + L-Methionine + H+ | cytosol_0 | 2.1.1.10 | orange1.1g025860m or orange1.1g019107m or orange1.1g020275m | -
S-Adenosyl-L-homocysteine hydrolase | H2O + S-Adenosyl-homocysteine ⇌ Homocysteine + Adenosine | cytosol_0 | 3.3.1.1 | orange1.1g011464m | -
5-Methyltetrahydrofolate:L-homocysteine S-methyltransferase | Homocysteine + 5-Methyltetrahydrofolate ⇌ L-Methionine + Tetrahydrofolate | cytosol_0 | 2.1.1.13 | orange1.1g024250m or orange1.1g003819m or orange1.1g020229m | -
L methionine methanethiol lyase deaminating2 oxobutanoate forming | H2O + L-Methionine → NH3 + 2-Oxobutyrate + MTTL | cytosol_0 | 4.4.1.11 | orange1.1g048400m | -

Genes: orange1.1g044843m, orange1.1g044516m, orange1.1g045474m, orange1.1g045358m, orange1.1g015873m, orange1.1g011570m, orange1.1g046900m, orange1.1g043923m, orange1.1g011801m, orange1.1g037587m, orange1.1g044773m, orange1.1g011464m, orange1.1g039045m, orange1.1g047635m, orange1.1g025860m, orange1.1g019107m, orange1.1g020275m, orange1.1g048400m, orange1.1g023565m, orange1.1g021775m, orange1.1g020501m, orange1.1g020528m, orange1.1g020617m, orange1.1g024250m, orange1.1g003819m, orange1.1g020229m, orange1.1g025413m, orange1.1g017293m, orange1.1g025302m, orange1.1g027870m, orange1.1g009774m, orange1.1g016612m

Subsystem: Cysteine and methionine metabolism